One subsystem of Limosilactobacillus_frumenti_MAG_01__testmultiplegenomes.RAST.fbamodel (TheMEMOLab/SalmonMicrobialGenomeAtlas_SMGA), a genome-scale metabolic model of Limosilactobacillus frumenti: 9 reactions and 12 genes.
The model file names no subsystems; reactions are grouped by the subsystem or pathway that their identifiers have in BiGG, VMH, KEGG or MetaCyc, so a group may be only a fragment of its pathway.

1. ATP:NAD+ 2'-phosphotransferase, EC 2.7.1.23
   ATP + NAD <-> NADP + ADP + H+  (cytosol_0)
   Genes: Limosilactobacillus_frumenti_MAG_01__testmultiplegenomes.RAST.CDS.1551

2. Nicotinamide-D-ribonucleotide amidohydrolase, EC 3.5.1.42
   H2O + Nicotinamide ribonucleotide <-> NH3 + Nicotinate ribonucleotide  (cytosol_0)
   Genes: Limosilactobacillus_frumenti_MAG_01__testmultiplegenomes.RAST.CDS.1384

3. Nicotinate D-ribonucleotide phosphohydrolase, EC 3.1.3.5
   H2O + Nicotinate ribonucleotide -> Phosphate + Nicotinate D-ribonucleoside  (cytosol_0)
   Genes: Limosilactobacillus_frumenti_MAG_01__testmultiplegenomes.RAST.CDS.955 or Limosilactobacillus_frumenti_MAG_01__testmultiplegenomes.RAST.CDS.769 or Limosilactobacillus_frumenti_MAG_01__testmultiplegenomes.RAST.CDS.953

4. ATP:nicotinamide-nucleotide adenylyltransferase, EC 2.7.7.1, 2.7.7.18
   ATP + Nicotinate ribonucleotide <-> PPi + Deamido-NAD  (cytosol_0)
   Genes: Limosilactobacillus_frumenti_MAG_01__testmultiplegenomes.RAST.CDS.271

5. deamido NAD plus ammonia ligase AMP forming, EC 6.3.1.5, 6.3.5.1
   ATP + NH3 + Deamido-NAD -> NAD + PPi + AMP + 2 H+  (cytosol_0)
   Genes: Limosilactobacillus_frumenti_MAG_01__testmultiplegenomes.RAST.CDS.396

6. Nicotinate D ribonucleotide diphosphate phosphoribosyltransferase, EC 2.4.2.11
   PPi + Nicotinate ribonucleotide <-> PRPP + Niacin  (cytosol_0)
   Genes: Limosilactobacillus_frumenti_MAG_01__testmultiplegenomes.RAST.CDS.56 or Limosilactobacillus_frumenti_MAG_01__testmultiplegenomes.RAST.CDS.395 or Limosilactobacillus_frumenti_MAG_01__testmultiplegenomes.RAST.CDS.1258

7. nicotinic acid mononucleotide pyrophosphorylase, EC 2.4.2.11, 6.3.4.21
   H2O + ATP + PRPP + Niacin -> ADP + Phosphate + PPi + H+ + Nicotinate ribonucleotide  (cytosol_0)
   Genes: Limosilactobacillus_frumenti_MAG_01__testmultiplegenomes.RAST.CDS.56 or Limosilactobacillus_frumenti_MAG_01__testmultiplegenomes.RAST.CDS.1258 or Limosilactobacillus_frumenti_MAG_01__testmultiplegenomes.RAST.CDS.395

8. Nicotinamide amidohydrolase, EC 3.5.1.19, 3.5.1.4
   H2O + Nicotinamide -> NH3 + Niacin  (cytosol_0)
   Genes: Limosilactobacillus_frumenti_MAG_01__testmultiplegenomes.RAST.CDS.1257 or Limosilactobacillus_frumenti_MAG_01__testmultiplegenomes.RAST.CDS.57

9. ATP:nicotinamide-nucleotide adenylyltransferase, EC 2.7.7.1, 2.7.7.18
   ATP + Nicotinamide ribonucleotide -> NAD + PPi  (cytosol_0)
   Genes: Limosilactobacillus_frumenti_MAG_01__testmultiplegenomes.RAST.CDS.271

Subsystem: Nicotinate and nicotinamide metabolism